Cardiolipin Biosynthesis CL(8:0/17:0/24:0/i-24:0) (SMP0664604)

Organism: Rattus norvegicus
Category: Metabolite Pathway / Metabolic
Propagated by homology from SMP0224094

Summary:
Cardiolipin (CL) is an important component of the inner mitochondrial membrane where it constitutes about 20% of the total lipid composition. It is essential for the optimal function of numerous enzymes that are involved in mitochondrial energy metabolism (Wikipedia). Cardiolipin biosynthesis occurs mainly in the mitochondria, but there also exists an alternative synthesis route for CDP-diacylglycerol that takes place in the endoplasmic reticulum. This second route may supplement this pathway. All membrane-localized enzymes are coloured dark green in the image. First, dihydroxyacetone phosphate (or glycerone phosphate) from glycolysis is used by the cytosolic enzyme glycerol-3-phosphate dehydrogenase [NAD(+)] to synthesize sn-glycerol 3-phosphate. Second, the mitochondrial outer membrane enzyme glycerol-3-phosphate acyltransferase esterifies an acyl-group to the sn-1 position of sn-glycerol 3-phosphate to form 1-acyl-sn-glycerol 3-phosphate (lysophosphatidic acid or LPA). Third, the enzyme 1-acyl-sn-glycerol-3-phosphate acyltransferase converts LPA into phosphatidic acid (PA or 1,2-diacyl-sn-glycerol 3-phosphate) by esterifying an acyl-group to the sn-2 position of the glycerol backbone. PA is then transferred to the inner mitochondrial membrane to continue cardiolipin synthesis. Fourth, magnesium-dependent phosphatidate cytidylyltransferase catalyzes the conversion of PA into CDP-diacylglycerol. Fifth, CDP-diacylglycerol--glycerol-3-phosphate 3-phosphatidyltransferase synthesizes phosphatidylglycerophosphate (PGP). Sixth, phosphatidylglycerophosphatase and protein-tyrosine phosphatase dephosphorylates PGP to form phosphatidylglycerol (PG). Last, cardiolipin synthase catalyzes the synthesis of cardiolipin by transferring a phosphatidyl group from a second CDP-diacylglycerol to PG. It requires a divalent metal cation cofactor.

References:
PMID 15057822, PMID 22673903, PMID 15489334, PMID 15632090